# Carbon metabolism - Mycoplasmopsis citelli
KEGG pathway mcit01200
Organism: Mycoplasmopsis citelli (Prokaryotes > Bacteria > Mycoplasmatota > Mycoplasmopsis)
The steps and any description are KEGG's general ones. This genome's genes are matched to them by orthology.
Only part of this genome's gene assignments is listed here.
Class: Pathway map

Carbon metabolism is the most basic aspect of life. This map presents an overall view of central carbon metabolism, where the number of carbons is shown for each compound denoted by a circle, excluding a cofactor (CoA, CoM, THF, or THMPT) that is replaced by an asterisk. The map contains carbon utilization pathways of glycolysis (map00010), pentose phosphate pathway (map00030), and citrate cycle (map00020), and six known carbon fixation pathways (map00710 and map00720) as well as some pathways of methane metabolism (map00680). The six carbon fixation pathways are: (1) reductive pentose phosphate cycle (Calvin cycle) in plants and cyanobacteria that perform oxygenic photosynthesis, (2) reductive citrate cycle in photosynthetic green sulfur bacteria and some chemolithoautotrophs, (3) 3-hydroxypropionate bi-cycle in photosynthetic green nonsulfur bacteria, two variants of 4-hydroxybutyrate pathways in Crenarchaeota called (4) hydroxypropionate-hydroxybutyrate cycle and (5) dicarboxylate-hydroxybutyrate cycle, and (6) reductive acetyl-CoA pathway in methanogenic bacteria.

## Glycolysis (Embden-Meyerhof pathway), glucose => pyruvate (module M00001, complete in this genome)
Step 1: alpha-D-Glucose => alpha-D-Glucose 6-phosphate. ATP + alpha-D-Glucose <=> ADP + alpha-D-Glucose 6-phosphate (R01786, EC 2.7.1.2). Catalysed by glucokinase: glcK (NCTC10181_00441).
Step 2: alpha-D-Glucose 6-phosphate <=> D-Fructose 6-phosphate. Reaction R13199.
Step 3: D-Fructose 6-phosphate => D-Fructose 1,6-bisphosphate. ATP + D-Fructose 6-phosphate <=> ADP + D-Fructose 1,6-bisphosphate (R00756, EC 2.7.1.11). Catalysed by 6-phosphofructokinase 1: pfkA (NCTC10181_00255).
Step 4: D-Fructose 1,6-bisphosphate <=> Glycerone phosphate + D-Glyceraldehyde 3-phosphate (R01068, EC 4.1.2.13). Catalysed by fructose-bisphosphate aldolase, class II: fba (NCTC10181_00229).
Step 5: Glycerone phosphate <=> D-Glyceraldehyde 3-phosphate. D-Glyceraldehyde 3-phosphate <=> Glycerone phosphate (R01015, EC 5.3.1.1). Catalysed by triosephosphate isomerase (TIM): tpiA (NCTC10181_00466).
Step 6: D-Glyceraldehyde 3-phosphate <=> 3-Phospho-D-glyceroyl phosphate. D-Glyceraldehyde 3-phosphate + Orthophosphate + NAD+ <=> 3-Phospho-D-glyceroyl phosphate + NADH + H+ (R01061, EC 1.2.1.12). Catalysed by glyceraldehyde 3-phosphate dehydrogenase (phosphorylating): gap (NCTC10181_00163).
Step 7: 3-Phospho-D-glyceroyl phosphate <=> 3-Phospho-D-glycerate. ATP + 3-Phospho-D-glycerate <=> ADP + 3-Phospho-D-glyceroyl phosphate (R01512, EC 2.7.2.3). Catalysed by phosphoglycerate kinase: pgk (NCTC10181_00733).
Step 8: 3-Phospho-D-glycerate <=> 2-Phospho-D-glycerate. 2-Phospho-D-glycerate <=> 3-Phospho-D-glycerate (R01518, EC 5.4.2.12). Catalysed by 2,3-bisphosphoglycerate-independent phosphoglycerate mutase: pgam (NCTC10181_00487).
Step 9: 2-Phospho-D-glycerate <=> Phosphoenolpyruvate. 2-Phospho-D-glycerate <=> Phosphoenolpyruvate + H2O (R00658, EC 4.2.1.11). Catalysed by enolase 1/2/3: eno (NCTC10181_00834).
Step 10: Phosphoenolpyruvate => Pyruvate. ATP + Pyruvate <=> ADP + Phosphoenolpyruvate (R00200, EC 2.7.1.40). Catalysed by pyruvate kinase: pyk (NCTC10181_00434).

## Phosphate acetyltransferase-acetate kinase pathway, acetyl-CoA => acetate (module M00579, complete in this genome)
Step 1: Acetyl-CoA <=> Acetyl phosphate. Acetyl-CoA + Orthophosphate <=> CoA + Acetyl phosphate (R00230, EC 2.3.1.8). Catalysed by phosphate acetyltransferase: eutD (NCTC10181_00439).
Step 2: Acetyl phosphate <=> Acetate. ATP + Acetate <=> ADP + Acetyl phosphate (R00315, EC 2.7.2.1). Catalysed by acetate kinase: ackA (NCTC10181_00438).

## Reductive pentose phosphate cycle (Calvin cycle) (module M00165, partly present)
Step 1: CO2 + D-Ribulose 1,5-bisphosphate => 3-Phospho-D-glycerate. Reaction R00024.
Step 2: 3-Phospho-D-glycerate <=> 3-Phospho-D-glyceroyl phosphate. Reaction R01512 (pgk), as in step 7 of module M00001.
Step 3: 3-Phospho-D-glyceroyl phosphate <=> D-Glyceraldehyde 3-phosphate. Reaction R01061 (gap), as in step 6 of module M00001.
Step 4: D-Glyceraldehyde 3-phosphate <=> Glycerone phosphate. Reaction R01015 (tpiA), as in step 5 of module M00001.
Step 5: D-Glyceraldehyde 3-phosphate + Glycerone phosphate <=> D-Fructose 1,6-bisphosphate. Reaction R01068 (fba), as in step 4 of module M00001.
Step 6: D-Fructose 1,6-bisphosphate => D-Fructose 6-phosphate. Reaction R00762.
Step 7: D-Fructose 6-phosphate + D-Glyceraldehyde 3-phosphate <=> D-Erythrose 4-phosphate + D-Xylulose 5-phosphate (R01067, EC 2.2.1.1). Catalysed by transketolase: tkt (NCTC10181_00540).
Step 8: D-Erythrose 4-phosphate + Glycerone phosphate => Sedoheptulose 1,7-bisphosphate. Sedoheptulose 1,7-bisphosphate <=> Glycerone phosphate + D-Erythrose 4-phosphate (R01829, EC 4.1.2.13). Catalysed by fructose-bisphosphate aldolase, class II: fba.
Step 9: From the product of step 7: D-Erythrose 4-phosphate + D-Fructose 6-phosphate <=> Sedoheptulose 7-phosphate + D-Glyceraldehyde 3-phosphate. Reaction R08575.
Step 10: From the product of step 8: Sedoheptulose 1,7-bisphosphate => Sedoheptulose 7-phosphate. Reaction R01845.
Step 11: Sedoheptulose 7-phosphate + D-Glyceraldehyde 3-phosphate <=> D-Ribose 5-phosphate + D-Xylulose 5-phosphate (R01641, EC 2.2.1.1). Catalysed by transketolase: tkt.
Step 12: D-Ribose 5-phosphate <=> D-Ribulose 5-phosphate (R01056, EC 5.3.1.6). Catalysed by ribose 5-phosphate isomerase B: MCYN0787 (NCTC10181_00361).
Step 13: From the product of step 11: D-Xylulose 5-phosphate <=> D-Ribulose 5-phosphate. D-Ribulose 5-phosphate <=> D-Xylulose 5-phosphate (R01529, EC 5.1.3.1). Catalysed by ribulose-phosphate 3-epimerase: alsE_1 (NCTC10181_00533), alsE_2 (NCTC10181_00884).
Step 14: D-Ribulose 5-phosphate => D-Ribulose 1,5-bisphosphate. Reaction R01523.

## Further reactions
- Glycine => L-Serine. 5,10-Methylenetetrahydrofolate + Glycine + H2O <=> Tetrahydrofolate + L-Serine (R00945, EC 2.1.2.1). Catalysed by glycine hydroxymethyltransferase: MCYN0465 (NCTC10181_00749).
- Glycine => Ammonia. Glycine + Tetrahydrofolate + NAD+ <=> 5,10-Methylenetetrahydrofolate + Ammonia + CO2 + NADH + H+ (R01221, EC 1.4.1.27). Catalysed by dihydrolipoyl dehydrogenase: pdhC_1 (NCTC10181_00158).
- 10-Formyltetrahydrofolate => 5,10-Methenyltetrahydrofolate. 5,10-Methenyltetrahydrofolate + H2O <=> 10-Formyltetrahydrofolate + H+ (R01655, EC 3.5.4.9). Catalysed by methylenetetrahydrofolate dehydrogenase (NADP+) / methenyltetrahydrofolate cyclohydrolase: folD (NCTC10181_00254).
- 5,10-Methenyltetrahydrofolate => 5,10-Methylenetetrahydrofolate. 5,10-Methylenetetrahydrofolate + NADP+ <=> 5,10-Methenyltetrahydrofolate + NADPH (R01220, EC 1.5.1.5). Catalysed by methylenetetrahydrofolate dehydrogenase (NADP+) / methenyltetrahydrofolate cyclohydrolase: folD.
- Dihydrolipoylprotein => Lipoylprotein. Dihydrolipoylprotein + NAD+ <=> Lipoylprotein + NADH + H+ (R03815, EC 1.8.1.4). Catalysed by dihydrolipoyl dehydrogenase: pdhC_1.
- D-Ribose 5-phosphate <=> 5-Phospho-alpha-D-ribose 1-diphosphate. ATP + D-Ribose 5-phosphate <=> AMP + 5-Phospho-alpha-D-ribose 1-diphosphate (R01049, EC 2.7.6.1). Catalysed by ribose-phosphate pyrophosphokinase: MCYN0105 (NCTC10181_00485).
- Pyruvate => Acetyl-CoA. Pyruvate + CoA + NAD+ <=> Acetyl-CoA + CO2 + NADH + H+ (R00209, EC 1.2.1.104). Catalysed by pyruvate dehydrogenase E1 component subunit alpha: pdhA (NCTC10181_00161); pyruvate dehydrogenase E1 component subunit beta: pdhB (NCTC10181_00160); dihydrolipoyl dehydrogenase: pdhC_1; pyruvate dehydrogenase E2 component (dihydrolipoyllysine-residue acetyltransferase): pdhC_2 (NCTC10181_00159).
- 2-Oxoglutarate => Succinyl-CoA. 2-Oxoglutarate + CoA + NAD+ <=> Succinyl-CoA + CO2 + NADH + H+ (R08549, EC 1.2.1.105). Catalysed by dihydrolipoyl dehydrogenase: pdhC_1.

## Modules complete in this genome
- Glycolysis, core module involving three-carbon compounds (M00002)
- PRPP biosynthesis, ribose-5P => PRPP (M00005)
- Glycolysis (Embden-Meyerhof pathway), glucose => pyruvate (M00001)
- Phosphate acetyltransferase-acetate kinase pathway, acetyl-CoA => acetate (M00579)
- Pyruvate oxidation, pyruvate => acetyl-CoA (M00307)
